AGORA2 Yersinia enterocolitica subsp palearctica PhRBD Ye1: Cholesterol metabolism
Organism: Yersinia enterocolitica subsp palearctica PhRBD Ye1
5 reactions and 8 genes.

- Dimethylallyl diphosphate + Isopentenyl diphosphate → Geranyl diphosphate + Diphosphate in the cytosol. Dimethylallyltranstransferase (EC 2.5.1.1), encoded by unknown gene and (IOK_RS18550 or WP_005156295.1) and (WP_005163548.1 or IOK_RS06585) and unknown gene. Rhea 22411; KEGG R01658; MetaNetX MNXR97512.
- Geranyl diphosphate + Isopentenyl diphosphate → Farnesyl diphosphate + Diphosphate in the cytosol. Geranyltranstransferase (EC 2.5.1.10), encoded by (unknown gene and (IOK_RS18550 or WP_005156295.1) and unknown gene and (IOK_RS06585 or WP_005163548.1)) or (WP_005163548.1 or IOK_RS06585). Rhea 19364; KEGG R02003; MetaNetX MNXR99634.
- Farnesyl diphosphate + Isopentenyl diphosphate → 2-trans,6-trans,10-trans-geranylgeranyl diphosphate(3-) + Diphosphate in the cytosol. Farnesyltranstransferase (EC 2.5.1.29), encoded by IOK_RS18550 or WP_005156295.1. MetaNetX MNXR55435.
- Farnesyl diphosphate + Isopentenyl diphosphate → Diphosphate + trans,trans,cis-Geranylgeranyl diphosphate in the cytosol. Farnesyltranstransferase (Trans, Trans, Cis-Geranylgeranyl Diphosphate-Generating) (EC 2.5.1.-), encoded by IOK_RS05545. MetaNetX MNXR99666.
- H+ + NADH + O2 + squalene → (S)-2,3-epoxysqualene + H2O + NAD+ in the cytosol. Squalene epoxidase (nad[c]), encoded by WP_005161946.1 or WP_005165647.1 or WP_005163329.1. MetaNetX MNXR4898.

Genes: IOK_RS18550, WP_005156295.1, WP_005163548.1, IOK_RS06585, IOK_RS05545, WP_005161946.1, WP_005165647.1, WP_005163329.1